Mergem of  translated to metanetx (mergem v1.1.0) (natJimenez/eukaryo_methods): pyrimidine deoxyribonucleotides de novo biosynthesis III (part 2 of 3)
Organism: an organism or community that the file does not name
8 reactions and 825 genes.

(continued) gp_EGW__ONE____ZERO____ZERO____FIVE____THREE______FOUR____SIX______ONE__ or gp_EGW__ZERO____NINE____TWO____SEVEN____NINE______FOUR____SIX______ONE__ or gp_EGW__ONE____TWO____THREE____EIGHT____FOUR______FOUR____SIX______ONE__ or gp_EGV__NINE____TWO____NINE____EIGHT____THREE______FOUR____SIX______ONE__ or gp_EGW__ZERO____ONE____NINE____FIVE____EIGHT______FOUR____SIX______ONE__ or gp_EGW__ZERO____SIX____EIGHT____SEVEN____FOUR______FOUR____SIX______ONE__ or gp_EGV__NINE____THREE____EIGHT____EIGHT____TWO______FOUR____SIX______ONE__ or gp_EGV__NINE____EIGHT____TWO____SIX____SIX______FOUR____SIX______ONE__ or gp_EGV__NINE____SIX____TWO____FOUR____SEVEN______FOUR____SIX______ONE__ or gp_EGV__NINE____SEVEN____THREE____NINE____TWO______FOUR____SIX______ONE__ or gp_EGW__ZERO____SEVEN____SEVEN____THREE____ONE______FOUR____SIX______ONE__ or gp_EGV__NINE____THREE____ONE____TWO____TWO______FOUR____SIX______ONE__ or gp_EGW__ZERO____SEVEN____FIVE____SIX____ZERO______FOUR____SIX______ONE__ or gp_EGW__ZERO____SIX____THREE____NINE____NINE______FOUR____SIX______ONE__ or gp_EGW__ZERO____ZERO____SIX____FIVE____FOUR______FOUR____SIX______ONE__ or gp_EGV__NINE____FOUR____NINE____TWO____EIGHT______FOUR____SIX______ONE__ or gp_EGV__NINE____TWO____ONE____ZERO____FOUR______FOUR____SIX______ONE__ or gp_EGW__ONE____THREE____FOUR____NINE____FOUR______FOUR____SIX______ONE__ or gp_EGW__ONE____FOUR____THREE____THREE____ZERO______FOUR____SIX______ONE__ or gp_EGV__NINE____NINE____ZERO____EIGHT____FIVE______FOUR____SIX______ONE__ or gp_EGV__NINE____ONE____FOUR____ZERO____FOUR______FOUR____SIX______ONE__ or gp_EGW__ZERO____EIGHT____ONE____NINE____THREE______FOUR____SIX______ONE__ or gp_EGW__ONE____ZERO____SIX____ONE____NINE______FOUR____SIX______ONE__ or gp_EGW__ONE____ZERO____NINE____TWO____THREE______FOUR____SIX______ONE__ or gp_EGV__NINE____TWO____SIX____SIX____FIVE______FOUR____SIX______ONE__ or gp_EGV__NINE____FIVE____ONE____SIX____TWO______FOUR____SIX______ONE__ or gp_EGW__ZERO____SIX____THREE____TWO____FOUR______FOUR____SIX______ONE__ or gp_EGV__NINE____EIGHT____SIX____TWO____FIVE______FOUR____SIX______ONE__ or gp_EGW__ONE____ONE____TWO____FIVE____FOUR______FOUR____SIX______ONE__ or gp_EGW__ONE____FIVE____ZERO____NINE____THREE______FOUR____SIX______ONE__ or gp_EGW__ONE____THREE____FIVE____NINE____ZERO______FOUR____SIX______ONE__ or gp_EGW__ONE____ONE____TWO____THREE____NINE______FOUR____SIX______ONE__ or gp_EGW__ONE____THREE____SIX____NINE____ZERO______FOUR____SIX______ONE__ or gp_EGV__NINE____SEVEN____NINE____TWO____EIGHT______FOUR____SIX______ONE__ or gp_EGW__ONE____TWO____NINE____TWO____ONE______FOUR____SIX______ONE__ or gp_EGW__ZERO____FOUR____FIVE____TWO____NINE______FOUR____SIX______ONE__ or gp_EGW__ONE____FOUR____ONE____EIGHT____THREE______FOUR____SIX______ONE__ or gp_EGW__ZERO____ONE____SEVEN____FIVE____NINE______FOUR____SIX______ONE__ or gp_EGW__ONE____ONE____ONE____THREE____FOUR______FOUR____SIX______ONE__ or gp_EGW__ZERO____TWO____ONE____TWO____TWO______FOUR____SIX______ONE__ or gp_EGW__ONE____ZERO____ONE____EIGHT____TWO______FOUR____SIX______ONE__ or gp_EGW__ONE____FOUR____ZERO____THREE____FIVE______FOUR____SIX______ONE__ or gp_EGW__ONE____TWO____SEVEN____NINE____FOUR______FOUR____SIX______ONE__ or gp_EGW__ZERO____SIX____SIX____FIVE____ONE______FOUR____SIX______ONE__ or gp_EGW__ONE____FOUR____SIX____ZERO____SIX______FOUR____SIX______ONE__ or gp_EGW__ZERO____NINE____FIVE____ONE____FOUR______FOUR____SIX______ONE__ or gp_EGW__ZERO____NINE____THREE____ONE____FOUR______FOUR____SIX______ONE__ or gp_EGW__ZERO____FOUR____ONE____SIX____NINE______FOUR____SIX______ONE__ or gp_EGW__ZERO____FOUR____TWO____SEVEN____ZERO______FOUR____SIX______ONE__ or gp_EGV__NINE____NINE____TWO____ONE____NINE______FOUR____SIX______ONE__ or gp_EGV__NINE____SEVEN____EIGHT____SEVEN____SEVEN______FOUR____SIX______ONE__ or gp_EGW__ONE____FOUR____FOUR____ONE____ZERO______FOUR____SIX______ONE__ or gp_EGV__NINE____EIGHT____FIVE____TWO____EIGHT______FOUR____SIX______ONE__ or gp_EGW__ZERO____SEVEN____ONE____FOUR____THREE______FOUR____SIX______ONE__ or gp_EGW__ONE____ONE____SIX____NINE____ONE______FOUR____SIX______ONE__ or gp_EGW__ZERO____SIX____EIGHT____THREE____ONE______FOUR____SIX______ONE__ or gp_EGW__ZERO____NINE____SEVEN____FOUR____NINE______FOUR____SIX______ONE__ or gp_EGV__NINE____FIVE____SEVEN____TWO____NINE______FOUR____SIX______ONE__ or gp_EGW__ZERO____EIGHT____FOUR____THREE____FIVE______FOUR____SIX______ONE__ or gp_EGW__ZERO____THREE____SEVEN____ONE____SEVEN______FOUR____SIX______ONE__ or gp_EGW__ZERO____EIGHT____EIGHT____EIGHT____SEVEN______FOUR____SIX______ONE__ or gp_EGW__ZERO____NINE____FOUR____SEVEN____EIGHT______FOUR____SIX______ONE__ or gp_EGW__ONE____THREE____THREE____EIGHT____ZERO______FOUR____SIX______ONE__ or gp_EGW__ONE____TWO____FOUR____NINE____ZERO______FOUR____SIX______ONE__ or gp_EGW__ONE____TWO____SIX____EIGHT____ZERO______FOUR____SIX______ONE__ or gp_EGW__ZERO____THREE____ZERO____THREE____ONE______FOUR____SIX______ONE__ or gp_EGW__ZERO____NINE____ZERO____THREE____THREE______FOUR____SIX______ONE__ or gp_EGV__NINE____SEVEN____FOUR____ZERO____ONE______FOUR____SIX______ONE__ or gp_EGV__NINE____THREE____EIGHT____NINE____ONE______FOUR____SIX______ONE__ or gp_EGW__ZERO____ZERO____FIVE____FOUR____SIX______FOUR____SIX______ONE__ or gp_EGW__ZERO____SIX____SIX____ONE____SIX______FOUR____SIX______ONE__ or gp_EGV__NINE____FIVE____SEVEN____FIVE____ONE______FOUR____SIX______ONE__ or gp_EGW__ZERO____EIGHT____FIVE____ZERO____THREE______FOUR____SIX______ONE__ or gp_EGW__ZERO____SEVEN____TWO____EIGHT____TWO______FOUR____SIX______ONE__ or gp_EGV__NINE____SEVEN____ONE____FIVE____FIVE______FOUR____SIX______ONE__ or gp_EGW__ONE____ZERO____SEVEN____THREE____FIVE______FOUR____SIX______ONE__ or gp_EGW__ONE____FOUR____SEVEN____ONE____TWO______FOUR____SIX______ONE__ or gp_EGW__ZERO____NINE____TWO____NINE____TWO______FOUR____SIX______ONE__ or gp_EGW__ONE____ONE____EIGHT____TWO____ONE______FOUR____SIX______ONE__ or gp_EGV__NINE____NINE____SEVEN____TWO____NINE______FOUR____SIX______ONE__ or gp_EGV__NINE____SIX____FIVE____EIGHT____ONE______FOUR____SIX______ONE__ or gp_EGW__ONE____TWO____ZERO____EIGHT____ONE______FOUR____SIX______ONE__ or gp_EGW__ZERO____FIVE____FIVE____ZERO____THREE______FOUR____SIX______ONE__ or gp_EGW__ZERO____SIX____TWO____SEVEN____SEVEN______FOUR____SIX______ONE__ or gp_EGV__NINE____THREE____TWO____TWO____NINE______FOUR____SIX______ONE__ or gp_EGW__ZERO____ZERO____SEVEN____FOUR____ONE______FOUR____SIX______ONE__ or gp_EGW__ONE____ZERO____NINE____EIGHT____NINE______FOUR____SIX______ONE__ or gp_EGV__NINE____ONE____EIGHT____SIX____ONE______FOUR____SIX______ONE__ or gp_EGW__ONE____FOUR____SIX____EIGHT____FIVE______FOUR____SIX______ONE__ or gp_EGW__ONE____FOUR____TWO____ONE____NINE______FOUR____SIX______ONE__ or gp_EGW__ZERO____SEVEN____SIX____FIVE____SEVEN______FOUR____SIX______ONE__ or gp_EGW__ZERO____SEVEN____FIVE____FIVE____ZERO______FOUR____SIX______ONE__ or gp_EGV__NINE____ONE____NINE____SEVEN____FIVE______FOUR____SIX______ONE__ or gp_EGV__NINE____FIVE____ZERO____SEVEN____THREE______FOUR____SIX______ONE__ or gp_EGW__ZERO____SEVEN____SIX____FOUR____FIVE______FOUR____SIX______ONE__ or gp_EGV__NINE____THREE____THREE____FIVE____THREE______FOUR____SIX______ONE__ or gp_EGW__ZERO____EIGHT____TWO____THREE____FIVE______FOUR____SIX______ONE__ or gp_EGV__NINE____SEVEN____TWO____NINE____NINE______FOUR____SIX______ONE__ or gp_EGW__ZERO____ZERO____ZERO____FOUR____NINE______FOUR____SIX______ONE__ or gp_EGV__NINE____NINE____NINE____SIX____ONE______FOUR____SIX______ONE__ or gp_EGW__ZERO____SIX____SIX____ONE____FOUR______FOUR____SIX______ONE__ or gp_EGW__ZERO____TWO____FIVE____FOUR____THREE______FOUR____SIX______ONE__ or gp_EGV__NINE____FOUR____FOUR____THREE____SEVEN______FOUR____SIX______ONE__ or gp_EGW__ZERO____ONE____SIX____EIGHT____FIVE______FOUR____SIX______ONE__ or gp_EGW__ZERO____FOUR____TWO____SIX____THREE______FOUR____SIX______ONE__ or gp_EGW__ZERO____SEVEN____TWO____EIGHT____ONE______FOUR____SIX______ONE__ or gp_EGW__ONE____FOUR____NINE____FIVE____NINE______FOUR____SIX______ONE__ or gp_EGW__ZERO____SEVEN____ZERO____ZERO____THREE______FOUR____SIX______ONE__ or gp_EGW__ONE____THREE____EIGHT____SIX____FIVE______FOUR____SIX______ONE__ or gp_EGW__ONE____ZERO____EIGHT____THREE____SEVEN______FOUR____SIX______ONE__ or gp_EGV__NINE____SIX____ZERO____SEVEN____FOUR______FOUR____SIX______ONE__ or gp_EGW__ONE____TWO____THREE____NINE____FIVE______FOUR____SIX______ONE__ or gp_EGW__ONE____ZERO____ZERO____TWO____TWO______FOUR____SIX______ONE__ or gp_EGW__ONE____THREE____FOUR____NINE____TWO______FOUR____SIX______ONE__ or gp_EGV__NINE____FIVE____FIVE____SIX____FOUR______FOUR____SIX______ONE__ or gp_EGW__ZERO____SIX____EIGHT____FOUR____TWO______FOUR____SIX______ONE__ or gp_EGW__ZERO____TWO____TWO____FIVE____NINE______FOUR____SIX______ONE__ or gp_EGW__ONE____ZERO____SEVEN____THREE____NINE______FOUR____SIX______ONE__ or gp_EGV__NINE____THREE____EIGHT____SIX____ZERO______FOUR____SIX______ONE__ or gp_EGW__ZERO____FOUR____THREE____SEVEN____EIGHT______FOUR____SIX______ONE__ or gp_EGW__ZERO____ONE____FOUR____THREE____FOUR______FOUR____SIX______ONE__ or gp_EGW__ONE____ZERO____FOUR____FOUR____TWO______FOUR____SIX______ONE__ or gp_EGW__ZERO____FIVE____ONE____SEVEN____NINE______FOUR____SIX______ONE__ or gp_EGW__ZERO____TWO____THREE____TWO____ZERO______FOUR____SIX______ONE__ or gp_EGV__NINE____SEVEN____ZERO____SIX____ZERO______FOUR____SIX______ONE__ or gp_EGW__ONE____TWO____TWO____EIGHT____TWO______FOUR____SIX______ONE__ or gp_EGV__NINE____SEVEN____SEVEN____SIX____TWO______FOUR____SIX______ONE__ or gp_EGW__ZERO____ONE____ZERO____SIX____EIGHT______FOUR____SIX______ONE__ or gp_EGW__ONE____FIVE____THREE____SEVEN____ONE______FOUR____SIX______ONE__ or gp_EGV__NINE____NINE____ONE____SEVEN____TWO______FOUR____SIX______ONE__ or gp_EGV__NINE____FIVE____EIGHT____THREE____NINE______FOUR____SIX______ONE__ or gp_EGW__ZERO____SEVEN____TWO____FIVE____FIVE______FOUR____SIX______ONE__ or gp_EGW__ZERO____ZERO____ZERO____FOUR____EIGHT______FOUR____SIX______ONE__ or gp_EGW__ZERO____SEVEN____SIX____ZERO____SEVEN______FOUR____SIX______ONE__ or gp_EGW__ZERO____ZERO____ONE____FOUR____ZERO______FOUR____SIX______ONE__ or gp_EGW__ONE____THREE____FOUR____ZERO____EIGHT______FOUR____SIX______ONE__ or gp_EGW__ZERO____ONE____ONE____EIGHT____SIX______FOUR____SIX______ONE__ or gp_EGW__ONE____TWO____SEVEN____TWO____THREE______FOUR____SIX______ONE__ or gp_EGV__NINE____FIVE____FIVE____TWO____EIGHT______FOUR____SIX______ONE__ or gp_EGV__NINE____SIX____SIX____TWO____ONE______FOUR____SIX______ONE__ or gp_EGV__NINE____FIVE____TWO____SEVEN____ONE______FOUR____SIX______ONE__ or gp_EGV__NINE____FIVE____ZERO____ZERO____FIVE______FOUR____SIX______ONE__ or gp_EGV__NINE____THREE____TWO____SEVEN____NINE______FOUR____SIX______ONE__ or gp_EGW__ONE____TWO____TWO____EIGHT____THREE______FOUR____SIX______ONE__ or gp_EGV__NINE____FOUR____SIX____ONE____THREE______FOUR____SIX______ONE__ or gp_EGW__ONE____FOUR____SIX____ONE____ZERO______FOUR____SIX______ONE__ or gp_EGW__ONE____THREE____FOUR____FOUR____TWO______FOUR____SIX______ONE__ or gp_EGW__ONE____ONE____ONE____SIX____SIX______FOUR____SIX______ONE__ or gp_EGV__NINE____EIGHT____SIX____TWO____SEVEN______FOUR____SIX______ONE__ or gp_EGW__ZERO____FOUR____SEVEN____FIVE____FOUR______FOUR____SIX______ONE__ or gp_EGW__ZERO____SEVEN____ZERO____FIVE____FOUR______FOUR____SIX______ONE__ or gp_EGW__ZERO____FIVE____SIX____THREE____NINE______FOUR____SIX______ONE__ or gp_EGV__NINE____EIGHT____ONE____SIX____THREE______FOUR____SIX______ONE__ or gp_EGW__ZERO____EIGHT____TWO____FOUR____NINE______FOUR____SIX______ONE__ or gp_EGV__NINE____SIX____SEVEN____SIX____ZERO______FOUR____SIX______ONE__ or gp_EGV__NINE____SEVEN____TWO____FOUR____NINE______FOUR____SIX______ONE__ or gp_EGV__NINE____ONE____FIVE____THREE____THREE______FOUR____SIX______ONE__ or gp_EGW__ONE____ONE____THREE____ZERO____ONE______FOUR____SIX______ONE__ or gp_EGW__ZERO____EIGHT____FOUR____EIGHT____ZERO______FOUR____SIX______ONE__ or gp_EGV__NINE____SIX____NINE____FOUR____FOUR______FOUR____SIX______ONE__ or gp_EGV__NINE____TWO____ZERO____SIX____TWO______FOUR____SIX______ONE__ or gp_EGW__ONE____TWO____SEVEN____EIGHT____ONE______FOUR____SIX______ONE__ or gp_EGW__ZERO____NINE____ONE____TWO____EIGHT______FOUR____SIX______ONE__ or gp_EGV__NINE____TWO____EIGHT____NINE____TWO______FOUR____SIX______ONE__ or gp_EGW__ZERO____SIX____NINE____THREE____NINE______FOUR____SIX______ONE__ or gp_EGW__ONE____TWO____NINE____ONE____FIVE______FOUR____SIX______ONE__ or gp_EGV__NINE____THREE____TWO____SEVEN____EIGHT______FOUR____SIX______ONE__ or gp_EGW__ONE____ZERO____ONE____ZERO____ZERO______FOUR____SIX______ONE__ or gp_EGW__ZERO____FIVE____SIX____ONE____NINE______FOUR____SIX______ONE__ or gp_EGV__NINE____THREE____ONE____FIVE____FOUR______FOUR____SIX______ONE__ or gp_EGV__NINE____SIX____NINE____FOUR____FIVE______FOUR____SIX______ONE__ or gp_EGV__NINE____FIVE____TWO____SEVEN____ZERO______FOUR____SIX______ONE__ or gp_EGW__ZERO____ONE____TWO____THREE____SIX______FOUR____SIX______ONE__ or gp_EGW__ZERO____ZERO____NINE____FOUR____FIVE______FOUR____SIX______ONE__ or gp_EGV__NINE____FOUR____EIGHT____NINE____TWO______FOUR____SIX______ONE__ or gp_EGV__NINE____FOUR____EIGHT____FIVE____SIX______FOUR____SIX______ONE__ or gp_EGV__NINE____FOUR____TWO____FIVE____FIVE______FOUR____SIX______ONE__ or gp_EGW__ZERO____THREE____FIVE____TWO____NINE______FOUR____SIX______ONE__ or gp_EGW__ONE____TWO____SIX____EIGHT____EIGHT______FOUR____SIX______ONE__ or gp_EGV__NINE____FIVE____FIVE____NINE____ZERO______FOUR____SIX______ONE__ or gp_EGW__ZERO____EIGHT____FOUR____ZERO____THREE______FOUR____SIX______ONE__ or gp_EGW__ZERO____FIVE____ONE____EIGHT____THREE______FOUR____SIX______ONE__ or gp_EGV__NINE____FIVE____ONE____SEVEN____SEVEN______FOUR____SIX______ONE__ or gp_EGW__ZERO____EIGHT____TWO____ONE____NINE______FOUR____SIX______ONE__ or gp_EGV__NINE____THREE____FIVE____ONE____FOUR______FOUR____SIX______ONE__ or gp_EGV__NINE____TWO____THREE____EIGHT____FIVE______FOUR____SIX______ONE__ or gp_EGV__NINE____SIX____EIGHT____SEVEN____FIVE______FOUR____SIX______ONE__ or gp_EGW__ONE____ZERO____FOUR____FIVE____NINE______FOUR____SIX______ONE__ or gp_EGV__NINE____EIGHT____TWO____SEVEN____SIX______FOUR____SIX______ONE__ or gp_EGV__NINE____EIGHT____NINE____THREE____SEVEN______FOUR____SIX______ONE__ or gp_EGW__ONE____TWO____THREE____EIGHT____TWO______FOUR____SIX______ONE__ or gp_EGV__NINE____ONE____TWO____FOUR____ONE______FOUR____SIX______ONE__ or gp_EGW__ZERO____TWO____SEVEN____FOUR____SIX______FOUR____SIX______ONE__ or gp_EGV__NINE____ONE____TWO____TWO____ZERO______FOUR____SIX______ONE__ or gp_EGV__NINE____SIX____EIGHT____ONE____FIVE______FOUR____SIX______ONE__ or gp_EGV__NINE____EIGHT____SIX____ZERO____SEVEN______FOUR____SIX______ONE__ or gp_EGW__ONE____FIVE____TWO____NINE____SIX______FOUR____SIX______ONE__ or gp_EGW__ONE____FOUR____ZERO____ONE____SEVEN______FOUR____SIX______ONE__ or gp_EGW__ZERO____FIVE____SEVEN____NINE____SEVEN______FOUR____SIX______ONE__ or gp_EGV__NINE____FIVE____THREE____ONE____SEVEN______FOUR____SIX______ONE__ or gp_EGW__ZERO____ONE____SEVEN____SIX____FIVE______FOUR____SIX______ONE__ or gp_EGW__ZERO____SIX____NINE____TWO____FOUR______FOUR____SIX______ONE__ or gp_EGW__ONE____TWO____TWO____SIX____SEVEN______FOUR____SIX______ONE__ or gp_EGW__ZERO____SIX____ZERO____FOUR____NINE______FOUR____SIX______ONE__ or gp_EGW__ONE____ZERO____FOUR____SEVEN____TWO______FOUR____SIX______ONE__ or gp_EGW__ZERO____TWO____FOUR____THREE____ONE______FOUR____SIX______ONE__ or gp_EGW__ZERO____SEVEN____TWO____SIX____ZERO______FOUR____SIX______ONE__ or gp_EGV__NINE____ONE____ONE____FIVE____ZERO______FOUR____SIX______ONE__ or gp_EGW__ZERO____EIGHT____EIGHT____THREE____SIX______FOUR____SIX______ONE__ or gp_EGW__ZERO____NINE____FOUR____THREE____SIX______FOUR____SIX______ONE__ or gp_EGV__NINE____SIX____THREE____FIVE____TWO______FOUR____SIX______ONE__ or gp_EGW__ZERO____EIGHT____FIVE____TWO____THREE______FOUR____SIX______ONE__ or gp_EGW__ZERO____THREE____ONE____FOUR____SIX______FOUR____SIX______ONE__ or gp_EGV__NINE____THREE____TWO____ZERO____SIX______FOUR____SIX______ONE__ or gp_EGV__NINE____FOUR____EIGHT____EIGHT____FIVE______FOUR____SIX______ONE__ or gp_EGV__NINE____ONE____FOUR____EIGHT____ZERO______FOUR____SIX______ONE__ or gp_EGV__NINE____FIVE____SIX____SIX____NINE______FOUR____SIX______ONE__ or gp_EGW__ZERO____NINE____EIGHT____NINE____SIX______FOUR____SIX______ONE__ or gp_EGW__ZERO____FOUR____THREE____FOUR____THREE______FOUR____SIX______ONE__ or gp_EGW__ZERO____NINE____FOUR____SEVEN____ONE______FOUR____SIX______ONE__ or gp_EGV__NINE____ONE____SEVEN____EIGHT____EIGHT______FOUR____SIX______ONE__ or gp_EGW__ZERO____ZERO____TWO____EIGHT____ONE______FOUR____SIX______ONE__ or gp_EGV__NINE____EIGHT____FOUR____THREE____ONE______FOUR____SIX______ONE__ or gp_EGV__NINE____FOUR____SIX____THREE____ONE______FOUR____SIX______ONE__ or gp_EGW__ONE____ONE____FOUR____THREE____NINE______FOUR____SIX______ONE__ or gp_EGW__ZERO____FOUR____TWO____SEVEN____EIGHT______FOUR____SIX______ONE__ or gp_EGW__ZERO____TWO____TWO____SIX____ZERO______FOUR____SIX______ONE__ or gp_EGV__NINE____SEVEN____FIVE____TWO____THREE______FOUR____SIX______ONE__ or gp_EGW__ZERO____NINE____FIVE____ONE____THREE______FOUR____SIX______ONE__ or gp_EGW__ZERO____EIGHT____NINE____SEVEN____ONE______FOUR____SIX______ONE__ or gp_EGW__ZERO____FOUR____NINE____EIGHT____ZERO______FOUR____SIX______ONE__ or gp_EGV__NINE____FOUR____SIX____NINE____TWO______FOUR____SIX______ONE__ or gp_EGW__ZERO____SIX____SIX____NINE____FIVE______FOUR____SIX______ONE__ or gp_EGW__ONE____THREE____EIGHT____FOUR____THREE______FOUR____SIX______ONE__ or gp_EGW__ZERO____NINE____TWO____TWO____NINE______FOUR____SIX______ONE__ or gp_EGV__NINE____FIVE____TWO____NINE____SEVEN______FOUR____SIX______ONE__ or gp_EGV__NINE____TWO____THREE____FOUR____FOUR______FOUR____SIX______ONE__ or gp_EGV__NINE____NINE____SIX____NINE____FIVE______FOUR____SIX______ONE__ or gp_EGW__ZERO____FOUR____SEVEN____FOUR____SIX______FOUR____SIX______ONE__ or gp_EGV__NINE____SIX____ONE____SEVEN____ONE______FOUR____SIX______ONE__ or gp_EGV__NINE____TWO____NINE____EIGHT____TWO______FOUR____SIX______ONE__ or gp_EGW__ONE____TWO____SIX____THREE____NINE______FOUR____SIX______ONE__ or gp_EGV__NINE____ONE____EIGHT____TWO____EIGHT______FOUR____SIX______ONE__ or gp_EGW__ZERO____TWO____NINE____ZERO____FOUR______FOUR____SIX______ONE__ or gp_EGV__NINE____THREE____EIGHT____ONE____NINE______FOUR____SIX______ONE__ or gp_EGW__ZERO____ZERO____FIVE____SEVEN____ONE______FOUR____SIX______ONE__ or gp_EGV__NINE____TWO____THREE____TWO____ONE______FOUR____SIX______ONE__ or gp_EGW__ONE____FOUR____THREE____TWO____NINE______FOUR____SIX______ONE__ or gp_EGW__ZERO____ZERO____FIVE____SIX____FIVE______FOUR____SIX______ONE__ or gp_EGW__ZERO____ONE____ONE____EIGHT____FIVE______FOUR____SIX______ONE__ or gp_EGW__ZERO____THREE____SEVEN____ONE____SIX______FOUR____SIX______ONE__ or gp_EGV__NINE____TWO____NINE____NINE____THREE______FOUR____SIX______ONE__ or gp_EGW__ZERO____TWO____FIVE____THREE____TWO______FOUR____SIX______ONE__ or gp_EGW__ONE____ONE____FOUR____EIGHT____SIX______FOUR____SIX______ONE__ or gp_EGW__ONE____TWO____EIGHT____EIGHT____SEVEN______FOUR____SIX______ONE__ or gp_EGV__NINE____FOUR____EIGHT____EIGHT____EIGHT______FOUR____SIX______ONE__ or gp_EGV__NINE____NINE____EIGHT____FOUR____FOUR______FOUR____SIX______ONE__ or gp_EGW__ONE____ZERO____SEVEN____SIX____SEVEN______FOUR____SIX______ONE__ or gp_EGW__ZERO____SIX____TWO____TWO____FOUR______FOUR____SIX______ONE__ or gp_EGW__ZERO____TWO____ONE____SEVEN____TWO______FOUR____SIX______ONE__ or gp_EGW__ZERO____ZERO____TWO____THREE____ONE______FOUR____SIX______ONE__ or gp_EGV__NINE____NINE____ONE____FIVE____EIGHT______FOUR____SIX______ONE__ or gp_EGW__ZERO____FOUR____TWO____ONE____FOUR______FOUR____SIX______ONE__ or gp_EGV__NINE____FOUR____EIGHT____EIGHT____ZERO______FOUR____SIX______ONE__ or gp_EGV__NINE____TWO____NINE____NINE____ONE______FOUR____SIX______ONE__ or gp_EGW__ZERO____THREE____SEVEN____ZERO____SEVEN______FOUR____SIX______ONE__ or gp_EGV__NINE____FOUR____THREE____NINE____ONE______FOUR____SIX______ONE__ or gp_EGV__NINE____FIVE____ZERO____ONE____FIVE______FOUR____SIX______ONE__ or gp_EGW__ONE____THREE____FIVE____TWO____EIGHT______FOUR____SIX______ONE__ or gp_EGV__NINE____THREE____ZERO____SIX____TWO______FOUR____SIX______ONE__ or gp_EGV__NINE____TWO____SIX____NINE____ONE______FOUR____SIX______ONE__ or gp_EGW__ZERO____ONE____SIX____EIGHT____THREE______FOUR____SIX______ONE__ or gp_EGV__NINE____SEVEN____FOUR____TWO____NINE______FOUR____SIX______ONE__ or gp_EGW__ZERO____TWO____TWO____ZERO____FIVE______FOUR____SIX______ONE__ or gp_EGW__ZERO____THREE____ZERO____SEVEN____SEVEN______FOUR____SIX______ONE__ or gp_EGV__NINE____TWO____ONE____FIVE____SIX______FOUR____SIX______ONE__ or gp_EGW__ZERO____ONE____TWO____ZERO____TWO______FOUR____SIX______ONE__ or gp_EGV__NINE____THREE____EIGHT____THREE____FIVE______FOUR____SIX______ONE__ or gp_EGV__NINE____ONE____EIGHT____THREE____ONE______FOUR____SIX______ONE__ or gp_EGW__ZERO____SEVEN____FOUR____FOUR____EIGHT______FOUR____SIX______ONE__ or gp_EGW__ZERO____ONE____THREE____FOUR____FOUR______FOUR____SIX______ONE__ or gp_EGW__ONE____FOUR____TWO____ONE____FIVE______FOUR____SIX______ONE__ or gp_EGW__ZERO____FIVE____SEVEN____ZERO____SEVEN______FOUR____SIX______ONE__ or gp_EGW__ZERO____FIVE____EIGHT____SEVEN____ZERO______FOUR____SIX______ONE__ or gp_EGV__NINE____FOUR____THREE____NINE____SIX______FOUR____SIX______ONE__ or gp_EGW__ONE____ONE____EIGHT____FIVE____SIX______FOUR____SIX______ONE__ or gp_EGV__NINE____TWO____ZERO____FIVE____ZERO______FOUR____SIX______ONE__ or gp_EGV__NINE____SEVEN____FOUR____TWO____SIX______FOUR____SIX______ONE__ or gp_EGV__NINE____ONE____EIGHT____FIVE____NINE______FOUR____SIX______ONE__ or gp_EGW__ONE____FOUR____FIVE____SIX____ZERO______FOUR____SIX______ONE__ or gp_EGV__NINE____FIVE____NINE____NINE____SIX______FOUR____SIX______ONE__ or gp_EGW__ZERO____SEVEN____FOUR____NINE____ZERO______FOUR____SIX______ONE__ or gp_EGW__ZERO____NINE____FOUR____SIX____FIVE______FOUR____SIX______ONE__ or gp_EGV__NINE____FOUR____SIX____TWO____SIX______FOUR____SIX______ONE__ or gp_EGV__NINE____SEVEN____THREE____FIVE____SIX______FOUR____SIX______ONE__ or gp_EGW__ZERO____NINE____ONE____ZERO____EIGHT______FOUR____SIX______ONE__ or gp_EGV__NINE____ONE____FOUR____FIVE____SIX______FOUR____SIX______ONE__ or gp_EGV__NINE____THREE____NINE____FIVE____THREE______FOUR____SIX______ONE__ or gp_EGW__ZERO____SEVEN____TWO____SIX____SEVEN______FOUR____SIX______ONE__ or gp_EGW__ONE____ZERO____SEVEN____ONE____ZERO______FOUR____SIX______ONE__ or gp_EGV__NINE____TWO____THREE____SEVEN____NINE______FOUR____SIX______ONE__ or gp_EGV__NINE____EIGHT____ZERO____ZERO____FOUR______FOUR____SIX______ONE__ or gp_EGW__ZERO____SIX____SEVEN____NINE____ZERO______FOUR____SIX______ONE__ or gp_EGV__NINE____TWO____ZERO____ZERO____FOUR______FOUR____SIX______ONE__ or gp_EGW__ZERO____THREE____ZERO____NINE____TWO______FOUR____SIX______ONE__ or gp_EGW__ZERO____FOUR____ONE____ONE____ZERO______FOUR____SIX______ONE__ or gp_EGV__NINE____THREE____SEVEN____EIGHT____FIVE______FOUR____SIX______ONE__ or gp_EGW__ONE____ONE____FIVE____TWO____EIGHT______FOUR____SIX______ONE__ or gp_EGV__NINE____EIGHT____THREE____THREE____NINE______FOUR____SIX______ONE__ or gp_EGW__ZERO____THREE____THREE____SEVEN____ZERO______FOUR____SIX______ONE__ or gp_EGV__NINE____FIVE____TWO____SEVEN____EIGHT______FOUR____SIX______ONE__ or gp_EGW__ZERO____ONE____SIX____SIX____ONE______FOUR____SIX______ONE__ or gp_EGV__NINE____SIX____SEVEN____EIGHT____EIGHT______FOUR____SIX______ONE__ or gp_EGV__NINE____TWO____FOUR____EIGHT____TWO______FOUR____SIX______ONE__ or gp_EGW__ZERO____FIVE____FOUR____NINE____FOUR______FOUR____SIX______ONE__ or gp_EGW__ONE____FOUR____NINE____EIGHT____FOUR______FOUR____SIX______ONE__ or gp_EGW__ZERO____FOUR____THREE____TWO____EIGHT______FOUR____SIX______ONE__ or gp_EGV__NINE____THREE____TWO____ZERO____SEVEN______FOUR____SIX______ONE__ or gp_EGW__ZERO____ONE____NINE____ZERO____ONE______FOUR____SIX______ONE__ or gp_EGV__NINE____FIVE____SEVEN____TWO____ONE______FOUR____SIX______ONE__ or gp_EGW__ZERO____THREE____ZERO____ONE____TWO______FOUR____SIX______ONE__ or gp_EGV__NINE____THREE____SIX____TWO____SIX______FOUR____SIX______ONE__ or gp_EGW__ZERO____FOUR____EIGHT____FIVE____TWO______FOUR____SIX______ONE__ or gp_EGV__NINE____SEVEN____THREE____ONE____NINE______FOUR____SIX______ONE__ or gp_EGW__ZERO____SEVEN____EIGHT____FIVE____EIGHT______FOUR____SIX______ONE__ or gp_EGV__NINE____SEVEN____EIGHT____EIGHT____THREE______FOUR____SIX______ONE__ or gp_EGV__NINE____SEVEN____ZERO____ONE____TWO______FOUR____SIX______ONE__ or gp_EGW__ONE____TWO____FIVE____TWO____TWO______FOUR____SIX______ONE__ or gp_EGV__NINE____NINE____ONE____SEVEN____FOUR______FOUR____SIX______ONE__ or gp_EGV__NINE____NINE____FIVE____EIGHT____NINE______FOUR____SIX______ONE__ or gp_EGW__ONE____ONE____TWO____SEVEN____EIGHT______FOUR____SIX______ONE__ or gp_EGV__NINE____THREE____EIGHT____EIGHT____ZERO______FOUR____SIX______ONE__ or gp_EGW__ONE____TWO____ZERO____FIVE____FIVE______FOUR____SIX______ONE__ or gp_EGW__ZERO____FOUR____NINE____TWO____EIGHT______FOUR____SIX______ONE__ or gp_EGW__ONE____TWO____FOUR____TWO____SIX______FOUR____SIX______ONE__ or gp_EGV__NINE____EIGHT____FOUR____SEVEN____FOUR______FOUR____SIX______ONE__ or gp_EGV__NINE____THREE____ONE____ZERO____FIVE______FOUR____SIX______ONE__ or gp_EGW__ZERO____FIVE____SIX____THREE____THREE______FOUR____SIX______ONE__ or gp_EGW__ONE____FOUR____ONE____SEVEN____ONE______FOUR____SIX______ONE__ or gp_EGV__NINE____TWO____SIX____NINE____SIX______FOUR____SIX______ONE__ or gp_EGV__NINE____TWO____FIVE____SIX____SIX______FOUR____SIX______ONE__ or gp_EGW__ONE____ONE____FIVE____SEVEN____FIVE______FOUR____SIX______ONE__ or gp_EGW__ZERO____SIX____SIX____SEVEN____ZERO______FOUR____SIX______ONE__ or gp_EGW__ONE____ZERO____TWO____THREE____FIVE______FOUR____SIX______ONE__ or gp_EGW__ONE____FIVE____ONE____TWO____EIGHT______FOUR____SIX______ONE__ or gp_EGW__ZERO____TWO____SIX____EIGHT____ZERO______FOUR____SIX______ONE__ or gp_EGV__NINE____FOUR____ZERO____SIX____FOUR______FOUR____SIX______ONE__ or gp_EGV__NINE____EIGHT____NINE____EIGHT____SEVEN______FOUR____SIX______ONE__ or gp_EGW__ZERO____FIVE____EIGHT____ZERO____TWO______FOUR____SIX______ONE__ or gp_EGV__NINE____FIVE____SIX____TWO____SEVEN______FOUR____SIX______ONE__ or gp_EGV__NINE____NINE____SIX____TWO____TWO______FOUR____SIX______ONE__ or gp_EGW__ONE____THREE____THREE____SIX____THREE______FOUR____SIX______ONE__ or gp_EGV__NINE____FIVE____TWO____NINE____EIGHT______FOUR____SIX______ONE__ or gp_EGV__NINE____EIGHT____ONE____SEVEN____SEVEN______FOUR____SIX______ONE__ or gp_EGW__ONE____ONE____SEVEN____NINE____THREE______FOUR____SIX______ONE__ or gp_EGV__NINE____FOUR____ZERO____TWO____FOUR______FOUR____SIX______ONE__ or gp_EGV__NINE____SIX____TWO____FOUR____TWO______FOUR____SIX______ONE__ or gp_EGW__ZERO____ONE____NINE____FOUR____SEVEN______FOUR____SIX______ONE__ or gp_EGV__NINE____FIVE____FIVE____TWO____SIX______FOUR____SIX______ONE__ or gp_EGV__NINE____FIVE____SIX____FIVE____SEVEN______FOUR____SIX______ONE__ or gp_EGW__ZERO____NINE____SEVEN____SEVEN____SEVEN______FOUR____SIX______ONE__ or gp_EGW__ONE____TWO____SIX____FIVE____FOUR______FOUR____SIX______ONE__ or gp_EGW__ONE____ZERO____TWO____SIX____NINE______FOUR____SIX______ONE__ or gp_EGW__ONE____THREE____ZERO____THREE____EIGHT______FOUR____SIX______ONE__ or gp_EGV__NINE____SEVEN____FOUR____NINE____SEVEN______FOUR____SIX______ONE__ or gp_EGV__NINE____TWO____FOUR____EIGHT____ONE______FOUR____SIX______ONE__ or gp_EGV__NINE____EIGHT____SIX____SIX____ONE______FOUR____SIX______ONE__ or gp_EGW__ZERO____FOUR____NINE____NINE____SEVEN______FOUR____SIX______ONE__ or gp_EGV__NINE____SIX____SIX____FIVE____ZERO______FOUR____SIX______ONE__ or gp_EGW__ZERO____ONE____TWO____ZERO____FOUR______FOUR____SIX______ONE__ or gp_EGW__ONE____FOUR____SIX____FOUR____SIX______FOUR____SIX______ONE__ or gp_EGV__NINE____ONE____THREE____THREE____FIVE______FOUR____SIX______ONE__ or gp_EGW__ZERO____EIGHT____ONE____NINE____SEVEN______FOUR____SIX______ONE__ or gp_EGV__NINE____THREE____ONE____ZERO____FOUR______FOUR____SIX______ONE__ or gp_EGW__ONE____THREE____EIGHT____SEVEN____ONE______FOUR____SIX______ONE__ or gp_EGW__ONE____FOUR____ZERO____SIX____ONE______FOUR____SIX______ONE__ or gp_EGV__NINE____ONE____SEVEN____ZERO____TWO______FOUR____SIX______ONE__ or gp_EGV__NINE____ONE____SEVEN____EIGHT____THREE______FOUR____SIX______ONE__ or gp_EGW__ONE____ONE____ONE____SIX____ZERO______FOUR____SIX______ONE__ or gp_EGW__ONE____FOUR____TWO____SEVEN____ONE______FOUR____SIX______ONE__ or gp_EGW__ZERO____SIX____ZERO____SIX____SIX______FOUR____SIX______ONE__ or gp_EGW__ZERO____FOUR____EIGHT____FIVE____ZERO______FOUR____SIX______ONE__ or gp_EGV__NINE____NINE____SEVEN____FIVE____THREE______FOUR____SIX______ONE__ or gp_EGW__ONE____ZERO____EIGHT____FIVE____EIGHT______FOUR____SIX______ONE__ or gp_EGW__ONE____FOUR____FIVE____FOUR____FOUR______FOUR____SIX______ONE__ or gp_EGW__ZERO____FIVE____SEVEN____TWO____SEVEN______FOUR____SIX______ONE__ or gp_EGW__ONE____TWO____THREE____TWO____ZERO______FOUR____SIX______ONE__ or gp_EGV__NINE____SIX____FOUR____SEVEN____ONE______FOUR____SIX______ONE__ or gp_EGW__ZERO____THREE____ONE____ZERO____NINE______FOUR____SIX______ONE__ or gp_EGV__NINE____THREE____FOUR____FOUR____THREE______FOUR____SIX______ONE__ or gp_EGV__NINE____FOUR____EIGHT____EIGHT____SEVEN______FOUR____SIX______ONE__ or gp_EGW__ZERO____EIGHT____SEVEN____FIVE____TWO______FOUR____SIX______ONE__ or gp_EGW__ZERO____ZERO____TWO____FIVE____FIVE______FOUR____SIX______ONE__ or gp_EGW__ZERO____SEVEN____FIVE____NINE____EIGHT______FOUR____SIX______ONE__ or gp_EGV__NINE____SEVEN____SEVEN____NINE____EIGHT______FOUR____SIX______ONE__ or gp_EGW__ZERO____EIGHT____NINE____FOUR____ONE______FOUR____SIX______ONE__ or

(continued) gp_EGW__ZERO____ZERO____SEVEN____EIGHT____THREE______FOUR____SIX______ONE__ or gp_EGW__ZERO____SIX____NINE____ZERO____FIVE______FOUR____SIX______ONE__ or gp_EGW__ZERO____SIX____THREE____EIGHT____THREE______FOUR____SIX______ONE__

4. CDP reductase (MNXR146328)
   CDP + a reduced thioredoxin → dCDP + an oxidized thioredoxin + H2O  (cytosol)
   Genes: gp_EGW__ZERO____NINE____NINE____EIGHT____SEVEN______FOUR____SIX______ONE__ or gp_EGV__NINE____SIX____TWO____NINE____ZERO______FOUR____SIX______ONE__ or gp_EGW__ZERO____ZERO____ZERO____ONE____FIVE______FOUR____SIX______ONE__ or gp_EGW__ZERO____NINE____FIVE____SIX____FIVE______FOUR____SIX______ONE__

5. dCDP kinase (MNXR101939)
   dCDP + ATP → dCTP + ADP  (cytosol)
   Genes: gp_EGW__ZERO____FIVE____FOUR____SIX____SEVEN______FOUR____SIX______ONE__ or gp_EGW__ZERO____TWO____SIX____SIX____ZERO______FOUR____SIX______ONE__ or gp_EGV__NINE____EIGHT____EIGHT____FIVE____THREE______FOUR____SIX______ONE__ or gp_EGW__ZERO____FOUR____THREE____SIX____FIVE______FOUR____SIX______ONE__ or gp_EGV__NINE____NINE____SEVEN____FIVE____ONE______FOUR____SIX______ONE__ or gp_EGV__NINE____FIVE____ZERO____FIVE____TWO______FOUR____SIX______ONE__ or gp_EGW__ZERO____THREE____FOUR____SEVEN____SEVEN______FOUR____SIX______ONE__ or gp_EGW__ZERO____EIGHT____TWO____SIX____EIGHT______FOUR____SIX______ONE__ or gp_EGW__ZERO____EIGHT____TWO____SIX____SEVEN______FOUR____SIX______ONE__ or gp_EGW__ZERO____SIX____ZERO____SEVEN____EIGHT______FOUR____SIX______ONE__ or gp_EGW__ZERO____SEVEN____SIX____SEVEN____FOUR______FOUR____SIX______ONE__ or gp_EGV__NINE____EIGHT____SEVEN____FOUR____SEVEN______FOUR____SIX______ONE__ or gp_EGW__ZERO____TWO____ZERO____EIGHT____SEVEN______FOUR____SIX______ONE__ or gp_EGV__NINE____THREE____FIVE____EIGHT____EIGHT______FOUR____SIX______ONE__ or gp_EGV__NINE____TWO____ONE____FOUR____TWO______FOUR____SIX______ONE__ or gp_EGW__ONE____ONE____TWO____SIX____ONE______FOUR____SIX______ONE__ or gp_EGW__ONE____THREE____NINE____THREE____THREE______FOUR____SIX______ONE__ or gp_EGW__ZERO____FOUR____FOUR____TWO____FIVE______FOUR____SIX______ONE__ or gp_EGW__ONE____ONE____ZERO____ZERO____NINE______FOUR____SIX______ONE__ or gp_EGW__ZERO____ONE____TWO____FIVE____FIVE______FOUR____SIX______ONE__

6. UDP reductase (MNXR146334)
   a reduced thioredoxin + UDP → dUDP + an oxidized thioredoxin + H2O  (cytosol)
   Genes: gp_EGW__ZERO____NINE____NINE____EIGHT____SEVEN______FOUR____SIX______ONE__ or gp_EGW__ZERO____NINE____FIVE____SIX____FIVE______FOUR____SIX______ONE__ or gp_EGV__NINE____SIX____TWO____NINE____ZERO______FOUR____SIX______ONE__ or gp_EGW__ZERO____ZERO____ZERO____ONE____FIVE______FOUR____SIX______ONE__

7. nucleoside diphosphate kinase (MNXR101938)
   dUDP + ATP → dUTP + ADP  (cytosol)
   Genes: gp_EGW__ZERO____FIVE____FOUR____SIX____SEVEN______FOUR____SIX______ONE__ or gp_EGW__ZERO____TWO____SIX____SIX____ZERO______FOUR____SIX______ONE__ or gp_EGV__NINE____EIGHT____EIGHT____FIVE____THREE______FOUR____SIX______ONE__ or gp_EGW__ZERO____FOUR____THREE____SIX____FIVE______FOUR____SIX______ONE__ or gp_EGV__NINE____NINE____SEVEN____FIVE____ONE______FOUR____SIX______ONE__ or gp_EGW__ZERO____THREE____FOUR____SEVEN____SEVEN______FOUR____SIX______ONE__ or gp_EGV__NINE____FIVE____ZERO____FIVE____TWO______FOUR____SIX______ONE__ or gp_EGW__ZERO____EIGHT____TWO____SIX____SEVEN______FOUR____SIX______ONE__ or gp_EGW__ZERO____EIGHT____TWO____SIX____EIGHT______FOUR____SIX______ONE__ or gp_EGW__ZERO____SIX____ZERO____SEVEN____EIGHT______FOUR____SIX______ONE__ or gp_EGW__ZERO____SEVEN____SIX____SEVEN____FOUR______FOUR____SIX______ONE__ or gp_EGV__NINE____EIGHT____SEVEN____FOUR____SEVEN______FOUR____SIX______ONE__ or gp_EGW__ZERO____TWO____ZERO____EIGHT____SEVEN______FOUR____SIX______ONE__ or gp_EGV__NINE____THREE____FIVE____EIGHT____EIGHT______FOUR____SIX______ONE__ or gp_EGV__NINE____TWO____ONE____FOUR____TWO______FOUR____SIX______ONE__ or gp_EGW__ONE____ONE____TWO____SIX____ONE______FOUR____SIX______ONE__ or gp_EGW__ONE____THREE____NINE____THREE____THREE______FOUR____SIX______ONE__ or gp_EGW__ZERO____FOUR____FOUR____TWO____FIVE______FOUR____SIX______ONE__ or gp_EGW__ONE____ONE____ZERO____ZERO____NINE______FOUR____SIX______ONE__ or gp_EGW__ZERO____ONE____TWO____FIVE____FIVE______FOUR____SIX______ONE__